Model Exported from COBRA Toolbox (ckitti/igem18.edinburghog): Citric Acid Cycle
Organism: Escherichia coli str. K-12 substr. MG1655
14 reactions and 22 genes.

reaction | equation | compartment | EC | gene rule | PMID
Fumarate reductase | 2-Demethylmenaquinol 8 + Fumarate => 2-Demethylmenaquinone 8 + Succinate | cytoplasm | 1.3.99.1 | fmt and purD and lipA and murG | -
Succinyl-CoA synthetase (ADP-forming) | ATP + Coenzyme A + Succinate <=> ADP + Phosphate + Succinyl-CoA | cytoplasm | 6.2.1.5 | rfbC and clsA | -
Fumarase | Fumarate + H2O <=> L-Malate | cytoplasm | 4.2.1.2 | ugpE or arnF or atpA | -
Malate dehydrogenase | L-Malate + Nicotinamide adenine dinucleotide <=> H+ + Nicotinamide adenine dinucleotide - reduced + Oxaloacetate | cytoplasm | 1.1.1.299, 1.1.1.37 | mtlD | -
Citrate synthase | Acetyl-CoA + H2O + Oxaloacetate => Citrate + Coenzyme A + H+ | cytoplasm | 2.3.3.1, 2.3.3.16, 2.3.3.3 | ilvC | -
Aconitase (half-reaction A, Citrate hydro-lyase) | Citrate <=> Cis-Aconitate + H2O | cytoplasm | 4.2.1.3 | dcd or arnT | -
Aconitase (half-reaction B, Isocitrate hydro-lyase) | Cis-Aconitate + H2O <=> Isocitrate | cytoplasm | 4.2.1.3 | dcd or arnT | -
Isocitrate dehydrogenase (NADP) | Isocitrate + Nicotinamide adenine dinucleotide phosphate <=> 2-Oxoglutarate + CO2 + Nicotinamide adenine dinucleotide phosphate - reduced | cytoplasm | 1.1.1.42 | mppA | -
2-Oxogluterate dehydrogenase | 2-Oxoglutarate + Coenzyme A + Nicotinamide adenine dinucleotide => CO2 + Nicotinamide adenine dinucleotide - reduced + Succinyl-CoA | cytoplasm | 1.2.1.52, 1.2.4.2, 1.8.1.4 | ribD and kdsB and narH | -
Citrate lyase | Citrate => Acetate + Oxaloacetate | cytoplasm | 4.1.3.6 | patA and cyaY and wbbK and lplA | -
Malate oxidase | L-Malate + O2 <=> Hydrogen peroxide + Oxaloacetate | cytoplasm | 1.1.5.4 | - | -
Malate dehydrogenase (ubiquinone 8 as acceptor) | L-Malate + Ubiquinone-8 => Oxaloacetate + Ubiquinol-8 | cytoplasm | - | rhaA | -
Malate dehydrogenase (menaquinone 8 as acceptor) | L-Malate + Menaquinone 8 => Menaquinol 8 + Oxaloacetate | cytoplasm | - | rhaA | -
Fumarate reductase | Fumarate + Menaquinol 8 => Menaquinone 8 + Succinate | cytoplasm | - | fmt and purD and lipA and murG | -